One subsystem of L_lactis_3A (DriesClose/Validation-PaRMMoSaHN), a genome-scale metabolic model of an organism or community that the file does not name: 4 reactions and 1 gene.

- ATP + Thiamin => H+ + TPP + AMP in the cytosol. ATP:thiamine diphosphotransferase (EC 2.7.6.2), no gene assigned. KEGG R00619; MetaNetX MNXR104886.
- TPP + ATP => ADP + Thiamin triphosphate in the cytosol. ATP:thiamine-diphosphate phosphotransferase (EC 2.7.6.2), no gene assigned. KEGG R00616; MetaNetX MNXR104888.
- 4-Methyl-5--2-phosphoethyl-thiazole + 4-Amino-2-methyl-5-diphosphomethylpyrimidine => PPi + Thiamine phosphate in the cytosol. 2-methyl-4-amino-5-hydroxymethylpyrimidine-diphosphate:4-methyl-5-(2-phosphoethyl)-thiazole 2-methyl-4-aminopyridine-5-methenyltransferase (EC 2.5.1.3), encoded by EABAIN_06790. KEGG R03223; MetaNetX MNXR104908.
- H+ + 4-Amino-2-methyl-5-diphosphomethylpyrimidine + 2-(2-Carboxy-4-methylthiazol-5-yl)ethyl phosphate => PPi + CO2 + Thiamine phosphate in the cytosol. thiamine-phosphate diphosphorylase (EC 2.5.1.3), encoded by EABAIN_06790.

Subsystem: thiamine diphosphate biosynthesis III (Staphylococcus)